One subsystem of Pseudomonas_E_qingdaonensis_S5_bc5_testmultiplegenomes (TheMEMOLab/SalmonMicrobialGenomeAtlas_SMGA), a genome-scale metabolic model of an organism or community that the file does not name: 19 reactions and 25 genes.
The model file names no subsystems; reactions are grouped by the subsystem or pathway that their identifiers have in BiGG, VMH, KEGG or MetaCyc, so a group may be only a fragment of its pathway.

reaction | equation | compartment | EC | gene rule | PMID
acetyl CoA propanoyl CoA 2 C acetyltransferase | Acetyl-CoA + Propanoyl-CoA <=> CoA + 2-Methyl-3-acetoacetyl-CoA | cytosol | 2.3.1.16, 2.3.1.9 | Pseudomonas_E_qingdaonensis_S5_bc5__testmultiplegenomes.RAST.CDS.1330 or Pseudomonas_E_qingdaonensis_S5_bc5__testmultiplegenomes.RAST.CDS.3157 or Pseudomonas_E_qingdaonensis_S5_bc5__testmultiplegenomes.RAST.CDS.6035 or Pseudomonas_E_qingdaonensis_S5_bc5__testmultiplegenomes.RAST.CDS.3158 or Pseudomonas_E_qingdaonensis_S5_bc5__testmultiplegenomes.RAST.CDS.1571 | -
2S 3S 3 hydroxy 2 methylbutanoyl CoA NAD plus oxidoreductase | NAD+ + (S)-3-Hydroxy-2-methylbutyryl-CoA <=> H+ + NADH + 2-Methyl-3-acetoacetyl-CoA | cytosol | 1.1.1.178, 1.1.1.35 | Pseudomonas_E_qingdaonensis_S5_bc5__testmultiplegenomes.RAST.CDS.3159 or Pseudomonas_E_qingdaonensis_S5_bc5__testmultiplegenomes.RAST.CDS.3160 | -
L leucine NAD plus oxidoreductase deaminating | H2O + NAD+ + L-Leucine <=> H+ + Ammonium + NADH + 4-Methyl-2-oxopentanoate | cytosol | 1.4.1.9 | Pseudomonas_E_qingdaonensis_S5_bc5__testmultiplegenomes.RAST.CDS.4132 | -
L Leucine 2 oxoglutarate aminotransferase | 2-Oxoglutarate + L-Leucine <=> L-Glutamate + 4-Methyl-2-oxopentanoate | cytosol | 2.6.1.42, 2.6.1.6, 2.6.1.67 | Pseudomonas_E_qingdaonensis_S5_bc5__testmultiplegenomes.RAST.CDS.1290 | -
R07601 | H+ + Thiamine diphosphate + 4-Methyl-2-oxopentanoate => CO2 + 3-Methyl-1-hydroxybutyl-TPP | cytosol | 1.2.4.4 | (Pseudomonas_E_qingdaonensis_S5_bc5__testmultiplegenomes.RAST.CDS.871 or Pseudomonas_E_qingdaonensis_S5_bc5__testmultiplegenomes.RAST.CDS.872) and (Pseudomonas_E_qingdaonensis_S5_bc5__testmultiplegenomes.RAST.CDS.874 or Pseudomonas_E_qingdaonensis_S5_bc5__testmultiplegenomes.RAST.CDS.873) | -
L Valine 2 oxoglutarate aminotransferase | 2-Oxoglutarate + L-Valine <=> L-Glutamate + 3-Methyl-2-oxobutanoate | cytosol | 2.6.1.42, 2.6.1.6 | Pseudomonas_E_qingdaonensis_S5_bc5__testmultiplegenomes.RAST.CDS.1290 | -
L Valine NAD plus oxidoreductasedeaminating | H2O + NAD+ + L-Valine <=> H+ + Ammonium + NADH + 3-Methyl-2-oxobutanoate | cytosol | 1.4.1.-, 1.4.1.23, 1.4.1.9 | Pseudomonas_E_qingdaonensis_S5_bc5__testmultiplegenomes.RAST.CDS.4132 | -
R07599 | H+ + Thiamine diphosphate + 3-Methyl-2-oxobutanoate => CO2 + 2m1hptpp | cytosol | 1.2.4.4 | (Pseudomonas_E_qingdaonensis_S5_bc5__testmultiplegenomes.RAST.CDS.871 or Pseudomonas_E_qingdaonensis_S5_bc5__testmultiplegenomes.RAST.CDS.872) and (Pseudomonas_E_qingdaonensis_S5_bc5__testmultiplegenomes.RAST.CDS.874 or Pseudomonas_E_qingdaonensis_S5_bc5__testmultiplegenomes.RAST.CDS.873) | -
R07600 | Lipoamide + 2m1hptpp <=> Thiamine diphosphate + S-(2-Methylpropanoyl)-dihydrolipoamide | cytosol | 1.2.4.4 | (Pseudomonas_E_qingdaonensis_S5_bc5__testmultiplegenomes.RAST.CDS.873 or Pseudomonas_E_qingdaonensis_S5_bc5__testmultiplegenomes.RAST.CDS.874) and (Pseudomonas_E_qingdaonensis_S5_bc5__testmultiplegenomes.RAST.CDS.872 or Pseudomonas_E_qingdaonensis_S5_bc5__testmultiplegenomes.RAST.CDS.871) | -
2 methylpropanoyl CoA enzyme N6 dihydrolipoyllysine S 2 methylpropanoyltransferase | Dihydrolipoamide + Isobutyryl-CoA <=> CoA + S-(2-Methylpropanoyl)-dihydrolipoamide | cytosol | 2.3.1.168 | Pseudomonas_E_qingdaonensis_S5_bc5__testmultiplegenomes.RAST.CDS.870 | -
R07603 | H+ + Thiamine diphosphate + (S)-3-Methyl-2-oxopentanoate => CO2 + 2m1hbtpp | cytosol | 1.2.4.4 | (Pseudomonas_E_qingdaonensis_S5_bc5__testmultiplegenomes.RAST.CDS.871 or Pseudomonas_E_qingdaonensis_S5_bc5__testmultiplegenomes.RAST.CDS.872) and (Pseudomonas_E_qingdaonensis_S5_bc5__testmultiplegenomes.RAST.CDS.873 or Pseudomonas_E_qingdaonensis_S5_bc5__testmultiplegenomes.RAST.CDS.874) | -
L Isoleucine 2 oxoglutarate aminotransferase | 2-Oxoglutarate + L-Isoleucine <=> L-Glutamate + (S)-3-Methyl-2-oxopentanoate | cytosol | 2.6.1.42 | Pseudomonas_E_qingdaonensis_S5_bc5__testmultiplegenomes.RAST.CDS.1290 | -
S 3 Hydroxy 3 methylglutaryl CoA hydro lyase trans 3 methylglutaconyl CoA forming | Hydroxymethylglutaryl CoA <=> H2O + 3-Methylglutaconyl-CoA | cytosol | 4.2.1.18 | Pseudomonas_E_qingdaonensis_S5_bc5__testmultiplegenomes.RAST.CDS.1741 | -
3 methylbutanoyl CoA acceptor 2 3 oxidoreductase | FADH2 + 3-Methylbut-2-enoyl-CoA => H+ + FAD + Isovaleryl-CoA | cytosol | 1.3.8.4, 1.3.99.10, 1.3.99.3 | Pseudomonas_E_qingdaonensis_S5_bc5__testmultiplegenomes.RAST.CDS.1743 | -
3 Methylcrotonoyl CoA carbon dioxide ligase ADP forming | ATP + Bicarbonate + 3-Methylbut-2-enoyl-CoA => H+ + ADP + Phosphate + 3-Methylglutaconyl-CoA | cytosol | 6.4.1.4 | (Pseudomonas_E_qingdaonensis_S5_bc5__testmultiplegenomes.RAST.CDS.1739 or Pseudomonas_E_qingdaonensis_S5_bc5__testmultiplegenomes.RAST.CDS.1740) or Pseudomonas_E_qingdaonensis_S5_bc5__testmultiplegenomes.RAST.CDS.1742 | -
L Alanine 3 oxopropanoate aminotransferase | L-Alanine + 2-Methyl-3-oxopropanoate <=> Pyruvate + 3aib_L | cytosol | 2.6.1.18 | Pseudomonas_E_qingdaonensis_S5_bc5__testmultiplegenomes.RAST.CDS.6061 or Pseudomonas_E_qingdaonensis_S5_bc5__testmultiplegenomes.RAST.CDS.6060 or Pseudomonas_E_qingdaonensis_S5_bc5__testmultiplegenomes.RAST.CDS.4899 | -
2S 3S 3 Hydroxy 2 methylbutanoyl CoA hydro liase | (S)-3-Hydroxy-2-methylbutyryl-CoA <=> H2O + Trans-2-Methylbut-2-enoyl-CoA | cytosol | 4.2.1.17 | Pseudomonas_E_qingdaonensis_S5_bc5__testmultiplegenomes.RAST.CDS.3160 or Pseudomonas_E_qingdaonensis_S5_bc5__testmultiplegenomes.RAST.CDS.3159 | -
S 3 Hydroxyisobutyryl CoA hydro lyase | H2O + 2-Methylprop-2-enoyl-CoA <=> (S)-3-Hydroxyisobutyryl-CoA | cytosol | 4.2.1.17 | Pseudomonas_E_qingdaonensis_S5_bc5__testmultiplegenomes.RAST.CDS.3159 or Pseudomonas_E_qingdaonensis_S5_bc5__testmultiplegenomes.RAST.CDS.3160 | -
S 3 Hydroxyisobutyryl CoA hydrolase | H2O + (S)-3-Hydroxyisobutyryl-CoA => H+ + CoA + 3-Hydroxy-2-methylpropanoate | cytosol | 3.1.2.4 | Pseudomonas_E_qingdaonensis_S5_bc5__testmultiplegenomes.RAST.CDS.2085 or Pseudomonas_E_qingdaonensis_S5_bc5__testmultiplegenomes.RAST.CDS.2084 or Pseudomonas_E_qingdaonensis_S5_bc5__testmultiplegenomes.RAST.CDS.3848 | -

Subsystem: Valine, leucine and isoleucine degradation